halo_metacycmodel_50 (Halo-GEM): folate transformations I
Organism: an organism that the file does not name
8 reactions and 13 genes.

- ATP + N5-Formyl-THF-Glu-N → 5-10-METHENYL-THF-GLU-N + ADP + phosphate in the system. methenyltetrahydrofolate synthetase;5-formyltetrahydrofolate cycloligase;5,10-methenyltetrahydrofolate synthetase;5-formyltetrahydrofolate cyclo-ligase (EC 6.3.3.2), encoded by g1951.
- (-)CH2H4folate + NADP+ ⇌ 5-10-METHENYL-THF-GLU-N + NADPH in the system. NADP-dependent methylene tetrahydrofolate dehydrogenase;NADP+-dependent methylenetetrahydrofolate dehydrogenase;NADP-dependent methylenetetrahydrofolate dehydrogenase;5,10-methylenetetrahydrofolate:NADP+ oxidoreductase (EC 1.5.1.5), encoded by g2507 or g3915.
- 5-10-METHENYL-THF-GLU-N + H2O ⇌ FORMYL-THF-GLU-N + H+ in the system. methenyl tetrahydrofolate cyclohydrolase;methenyltetrahydrofolate cyclohydrolase;5,10-methenyltetrahydrofolate 5-hydrolase (decyclizing);5,10-methenyl-tetrahydropteroyl-[gamma-Glu] 5-hydrolase (decyclizing) (EC 3.5.4.9), encoded by g2507 or g3915.
- FORMYL-THF-GLU-N + H2O → formate + H+ + H4PteGlun in the system. 10-formyltetrahydrofolate hydrolase;formyltetrahydrofolate deformylase (EC 3.5.1.10), encoded by g2364 or g2506 or g3677.
- L-serine + H4PteGlun ⇌ glycine + (-)CH2H4folate + H2O in the system. serine hydroxymethyltransferase;5,10-methylenetetrahydrofolate:glycine hydroxymethyltransferase (EC 2.1.2.1), encoded by g0652 or g2359.
- glycine + NAD+ + H4PteGlun ⇌ ammonium + CO2 + (-)CH2H4folate + NADH in the system. gcv system;glycine decarboxylase;glycine cleavage complex, encoded by g3930 or g3933.
- (-)CH2H4folate + NADH + H+ → 5-METHYL-THF-GLU-N + NAD+ in the system. 5,10-methylenetetrahydrofolate reductase;methylene tetrahydrofolate reductase (EC 1.5.1.20), encoded by g1988 or g2505.
- 5-METHYL-THF-GLU-N + L-homocysteine → L-methionine + H4PteGlun in the system. cob(I)alamin-dependent methionine synthase (EC 2.1.1.13), encoded by g3853.